# Cardiolipin Biosynthesis CL(i-13:0/i-16:0/18:0/23:0) (PW602629)

Organism: Bos taurus
Category: Metabolic
Propagated by homology from PW459308

## Reactions among these elements
1. Dihydroxyacetone phosphate + NADH => Glycerol 3-phosphate + NAD; catalysed by Glycerol-3-phosphate dehydrogenase [NAD(+)], cytoplasmic (GPD1)
2. Isotridecanoyl-CoA + Glycerol 3-phosphate => Coenzyme A + LysoPA(i-13:0/0:0); catalysed by Glycerol-3-phosphate acyltransferase
3. LysoPA(i-13:0/0:0) + Isohexadecanoyl-CoA => PA(i-13:0/i-16:0) + Coenzyme A; catalysed by 1-Acyl-sn-glycerol-3-phosphate acyltransferase epsilon
4. Cytidine triphosphate + PA(i-13:0/i-16:0) => Pyrophosphate + CDP-DG(i-13:0/i-16:0); catalysed by Phosphatidate cytidylyltransferase 2
5. CDP-DG(i-13:0/i-16:0) + Glycerol 3-phosphate => PGP(i-13:0/i-16:0) + Cytidine monophosphate; catalysed by CDP-diacylglycerol--glycerol-3-phosphate 3-phosphatidyltransferase, mitochondrial

## Proteins
Glycerol-3-phosphate dehydrogenase [NAD(+)], cytoplasmic (GPD1, Q5EA88); Glycerol-3-phosphate dehydrogenase [NAD(+)], cytoplasmic (GPD1, Q2HJE6); Phosphatidate cytidylyltransferase 2 (CDS2, A0JNC1); CDP-diacylglycerol--glycerol-3-phosphate 3-phosphatidyltransferase, mitochondrial (PGS1, Q2KJ28); Glycerol-3-phosphate acyltransferase; 1-Acyl-sn-glycerol-3-phosphate acyltransferase epsilon; Phosphatidylglycerophosphatase and protein-tyrosine phosphatase 1; Cardiolipin synthase

## Genes in the diagram
GPAM, AGPAT4, PTPMT1, CRLS1

## Metabolites
CDP-DG(i-13:0/i-16:0); Coenzyme A; Cytidine monophosphate; Cytidine triphosphate; Dihydroxyacetone phosphate; Glycerol 3-phosphate; Hydrogen Ion; Isohexadecanoyl-CoA; Isotridecanoyl-CoA; LysoPA(i-13:0/0:0); NAD; NADH; PA(i-13:0/i-16:0); PG(16:0/16:0); PGP(i-13:0/i-16:0); Phosphate; Pyrophosphate; Water

## Summary
Cardiolipin (CL) is an important component of the inner mitochondrial membrane where it constitutes about 20% of the total lipid composition. It is essential for the optimal function of numerous enzymes that are involved in mitochondrial energy metabolism (Wikipedia). Cardiolipin biosynthesis occurs mainly in the mitochondria, but there also exists an alternative synthesis route for CDP-diacylglycerol that takes place in the endoplasmic reticulum. This second route may supplement this pathway. All membrane-localized enzymes are coloured dark green in the image. First, dihydroxyacetone phosphate (or glycerone phosphate) from glycolysis is used by the cytosolic enzyme glycerol-3-phosphate dehydrogenase [NAD(+)] to synthesize sn-glycerol 3-phosphate. Second, the mitochondrial outer membrane enzyme glycerol-3-phosphate acyltransferase esterifies an acyl-group to the sn-1 position of sn-glycerol 3-phosphate to form 1-acyl-sn-glycerol 3-phosphate (lysophosphatidic acid or LPA). Third, the enzyme 1-acyl-sn-glycerol-3-phosphate acyltransferase converts LPA into phosphatidic acid (PA or 1,2-diacyl-sn-glycerol 3-phosphate) by esterifying an acyl-group to the sn-2 position of the glycerol backbone. PA is then transferred to the inner mitochondrial membrane to continue cardiolipin synthesis. Fourth, magnesium-dependent phosphatidate cytidylyltransferase catalyzes the conversion of PA into CDP-diacylglycerol. Fifth, CDP-diacylglycerol--glycerol-3-phosphate 3-phosphatidyltransferase synthesizes phosphatidylglycerophosphate (PGP). Sixth, phosphatidylglycerophosphatase and protein-tyrosine phosphatase dephosphorylates PGP to form phosphatidylglycerol (PG). Last, cardiolipin synthase catalyzes the synthesis of cardiolipin by transferring a phosphatidyl group from a second CDP-diacylglycerol to PG. It requires a divalent metal cation cofactor.